# De Novo Triacylglycerol Biosynthesis TG(21:0/21:0/i-17:0) (SMP0105859, PW106900)

Organism: Rattus norvegicus
Category: Metabolic

## Summary
A triglyceride (TG, triacylglycerol, TAG, or triacylglyceride) is an ester derived from glycerol and three fatty acids. Triglycerides are the main constituents of body fat in humans and other animals, as well as vegetable fat. They are also present in the blood to enable the bidirectional transference of adipose fat and blood glucose from the liver, and are a major component of human skin oils (Wikipedia). De novo biosynthesis of triglycerides is also known as the phosphatidic acid pathway, and it is mainly associated with the liver and adipose tissue. All membrane-localized enzymes are coloured dark green in the image. First, dihydroxyacetone phosphate (or glycerone phosphate) from glycolysis is used by the cytosolic enzyme glycerol-3-phosphate dehydrogenase [NAD(+)] to synthesize sn-glycerol 3-phosphate. Second, the mitochondrial outer membrane enzyme glycerol-3-phosphate acyltransferase esterifies an acyl-group to the sn-1 position of sn-glycerol 3-phosphate to form 1-acyl-sn-glycerol 3-phosphate (lysophosphatidic acid or LPA). The next three steps are localized to the endoplasmic reticulum membrane. The enzyme 1-acyl-sn-glycerol-3-phosphate acyltransferase converts LPA into phosphatidic acid (1,2-diacyl-sn-glycerol 3-phosphate) by esterifying an acyl-group to the sn-2 position of the glycerol backbone. Next, magnesium-dependent phosphatidate phosphatase catalyzes the conversion of phosphatidic acid into diacylglycerol. Last, the enzyme diacylglycerol O-acyltransferase synthesizes triacylglycerol from diacylglycerol and a fatty acyl-CoA.

## Steps
1. NADH + Dihydroxyacetone phosphate + Hydrogen Ion => NAD + Glycerol 3-phosphate; catalyst: Glycerol-3-phosphate dehydrogenase [NAD(+)], cytoplasmic (Gpd1l)
2. Heneicosanoyl-CoA + Glycerol 3-phosphate => Coenzyme A + LPA(21:0/0:0); catalyst: Glycerol-3-phosphate acyltransferase 2, mitochondrial (Gpat2)
3. Transport: LPA(21:0/0:0) [Mitochondrial Outer Membrane] => LPA(21:0/0:0) [Endoplasmic Reticulum Membrane]
4. Heneicosanoyl-CoA + LPA(21:0/0:0) => Coenzyme A + PA(21:0/21:0); catalyst: 1-acylglycerol-3-phosphate O-acyltransferase 1
5. Water + PA(21:0/21:0) => Phosphate + DG(21:0/21:0/0:0); catalyst: Lipin 2
6. Isoheptadecanoyl-CoA + DG(21:0/21:0/0:0) => Coenzyme A + TG(21:0/21:0/i-17:0); catalyst: Diacylglycerol O-acyltransferase (Dgat1)

## Linked pathways
Glycolysis via Dihydroxyacetone phosphate

## Proteins
Glycerol-3-phosphate dehydrogenase [NAD(+)] (Gpd1l, D3ZAP9); Glycerol-3-phosphate acyltransferase 2, mitochondrial (Gpat2, D3ZI76); 1-acylglycerol-3-phosphate O-acyltransferase 1; Lipin 2; Diacylglycerol O-acyltransferase 1 (Dgat1, Q9ERM3)

## Metabolites
Coenzyme A; DG(21:0/21:0/0:0); Dihydroxyacetone phosphate; Glycerol 3-phosphate; Heneicosanoyl-CoA; Hydrogen Ion; Isoheptadecanoyl-CoA; LPA(21:0/0:0); NAD; NADH; PA(21:0/21:0); Phosphate; TG(21:0/21:0/i-17:0); Water